Biotin metabolism in Vibrio parahaemolyticus v110
Subsystem of AGORA2 Vibrio parahaemolyticus v110, a genome-scale metabolic model of Vibrio parahaemolyticus v110, version 2.01. It holds 6 reactions and 12 genes.

1. 8-amino-7-oxononanoate synthase, EC 2.3.1.47
   L-alanine + H+ + Pimeloyl-CoA <-> 8-Amino-7-oxononanoate + CO2 + CoA  (cytosol)
   Genes: I605_RS0114525 or WP_023624008.1

2. adenosylmethionine-8-amino-7-oxononanoate transaminase, EC 2.6.1.62
   8-Amino-7-oxononanoate + S-Adenosyl-L-methionine <-> S-Adenosyl-4-methylthio-2-oxobutanoate + 7,8-Diaminononanoate  (cytosol)
   Genes: I605_RS0114535

3. Biotin-amide amidohydrolase
   Biotin amide + H2O <-> Biotin + Ammonium  (cytosol)
   Genes: WP_023622908.1 or I605_RS0101815 or I605_RS0111205

4. biotin-carboxyl-carrier-protein:carbon-dioxide ligase (ADP-forming)
   Holocarboxylase (biotin covalent bound to Lys residue of apoC) + ATP + Bicarbonate -> ADP + Carboxybiotin-carboxyl-carrier protein + H+ + phosphate  (cytosol)
   Genes: (I605_RS0106200 and I605_RS0106195 and I605_RS0117505 and unknown gene) or WP_023623053.1

5. Biotinidase (Biotin), EC 3.5.1.12
   Biocytin + H2O -> Biotin + L-lysine  (cytosol)
   Genes: I605_RS0101815 or I605_RS0111205 or WP_023622908.1

6. Biotin synthase, EC 2.8.1.6
   S-Adenosyl-L-methionine + Dethiobiotin + Sulfur -> Biotin + 5-Deoxyadenosine + H+ + L-methionine  (cytosol)
   Genes: WP_023624009.1 or I605_RS0114530